Cofactor and Prosthetic Group Biosynthesis in Saccharomyces cerevisiae S288C
Subsystem of Results_151006_Anaerobic_0.25_iMM904_NADcorrected_1127_FTHFLm_Rintala_Anaerobic (tlawrence3/Tasmanian-Devil), a genome-scale metabolic model of Saccharomyces cerevisiae S288C. It holds 11 reactions.
The model file names no subsystems; reactions are grouped by the subsystem or pathway that their identifiers have in BiGG, VMH, KEGG or MetaCyc, so a group may be only a fragment of its pathway.

reaction | equation | compartment | EC | gene rule | PMID
Chorismate pyruvate lyase | chorismate => 4_Hydroxybenzoate + Pyruvate | cytosol | 4.1.3.40 | - | -
Dihydrofolate synthase | ATP + Dihydropteroate + L_Glutamate => ADP + 7 8 Dihydrofolate + H + Phosphate | cytosol | 6.3.2.12, 6.3.2.17 | - | -
Dihydroneopterin triphosphate pyrophosphatase | 2 Amino 4 hydroxy 6 erythro 1 2 3 trihydroxypropyl dihydropteridine triphosphate + H2O => Dihydroneopterin_monophosphate + H + Diphosphate | cytosol | 3.6.1.67 | - | -
NADP phosphatase | H2O + NADP+ => NAD+ + Phosphate | cytosol | 3.1.3.-, 3.1.3.1, 3.1.3.2 | - | -
Pyrimidine phosphatase | 5 Amino 6 5 phosphoribitylamino uracil + H2O => 4 1 D Ribitylamino 5 aminouracil + Phosphate | cytosol | 3.1.3.-, 3.1.3.104 | - | -
Phosphopantothenate-cysteine ligase | D 4 Phosphopantothenate + CTP + L_Cysteine => N R 4 Phosphopantothenoyl L cysteine + CMP + H + Diphosphate | cytosol | 6.3.2.5 | - | -
Phosphopantothenoylcysteine decarboxylase | N R 4 Phosphopantothenoyl L cysteine + H => CO2 + Pantetheine 4 phosphate | cytosol | 4.1.1.36 | - | -
Pantetheine-phosphate adenylyltransferase | ATP + H + Pantetheine 4 phosphate => Dephospho_CoA + Diphosphate | cytosol | 2.7.7.3 | - | -
Dephospho-CoA kinase | ATP + Dephospho_CoA => ADP + Coenzyme_A + H | cytosol | 2.7.1.24 | - | -
Hypothetical enyme | H2O + Pyridoxamine 5 phosphate => Phosphate + Pyridoxamine | cytosol | 3.1.3.74 | - | -
Pyridoxamine kinase | ATP + Pyridoxamine => ADP + H + Pyridoxamine 5 phosphate | cytosol | 2.7.1.35 | - | -